Zeatin biosynthesis in Escherichia coli H397
Subsystem of AGORA2 Escherichia coli H397, a genome-scale metabolic model of Escherichia coli H397, version 2.01. It holds 3 reactions and 3 genes.

1. 2-Isopentenyl-diphosphate:ATP delta2-isopentenyltransferase
   ATP + Dimethylallyl diphosphate + H+ <-> Isopentenyladenosine-5-triphosphate + Diphosphate  (cytosol)
   Genes: WP_000764750.1 or ESPG_RS05625

2. O-Acetyl-L-serine acetate-lyase (adding N6-substituted adenine)
   O-Acetyl-L-serine + trans-Zeatin <-> Acetate + H+ + Lupinate  (cytosol)
   Genes: WP_001109195.1

3. 2-Isopentenyl-diphosphate:ADP delta2-isopentenyltransferase
   ADP + Dimethylallyl diphosphate + H+ <-> Isopnetenyladenosine-5-diphosphate + Diphosphate  (cytosol)
   Genes: WP_000764750.1 or ESPG_RS05625